A KEGG organism pathway
Organism: Duffyella gerundensis (Prokaryotes > Bacteria > Enterobacteria > Duffyella) (part 2 of 2)
Genes are placed on KEGG's reference pathway by orthology. The organism may not use every step.

[Further reactions]
  L-Lysine <=> N6-Hydroxy-L-lysine. L-Lysine + Oxygen + NADPH + H+ <=> N6-Hydroxy-L-lysine + NADP+ + H2O (R00448, EC 1.14.13.59). Catalysed by lysine N6-hydroxylase: iucD (EM595_p0529).
  N6-Hydroxy-L-lysine <=> N6-Acetyl-N6-hydroxy-L-lysine. Acetyl-CoA + N6-Hydroxy-L-lysine <=> CoA + N6-Acetyl-N6-hydroxy-L-lysine (R03168, EC 2.3.1.102). Catalysed by acetyl CoA:N6-hydroxylysine acetyl transferase: iucB (EM595_p0527).
  N6-Acetyl-N6-hydroxy-L-lysine <=> N2-Citryl-N6-acetyl-N6-hydroxy-L-lysine. Citrate + N6-Acetyl-N6-hydroxy-L-lysine + ATP <=> N2-Citryl-N6-acetyl-N6-hydroxy-L-lysine + AMP + Diphosphate (R10090, EC 6.3.2.38). Catalysed by N2-citryl-N6-acetyl-N6-hydroxylysine synthase: iucA (EM595_p0526).
  N2-Citryl-N6-acetyl-N6-hydroxy-L-lysine <=> Aerobactin. N2-Citryl-N6-acetyl-N6-hydroxy-L-lysine + N6-Acetyl-N6-hydroxy-L-lysine + ATP <=> Aerobactin + AMP + Diphosphate (R10091, EC 6.3.2.39). Catalysed by aerobactin synthase: iucC (EM595_p0528).
  L-Serine <=> O-Acetyl-L-serine. L-Serine + Acetyl-CoA <=> O-Acetyl-L-serine + CoA (R00586, EC 2.3.1.30). Catalysed by serine O-acetyltransferase: cysE (EM595_0090).
  Hydrogen sulfide + O-Acetyl-L-serine <=> Acetate + L-Cysteine. O-Acetyl-L-serine + Hydrogen sulfide <=> L-Cysteine + Acetate (R00897, EC 2.5.1.47). Catalysed by cysteine synthase: cysK (EM595_2605).
  L-Serine <=> 5,10-Methylenetetrahydromethanopterin. L-Serine + 5,6,7,8-Tetrahydromethanopterin <=> 5,10-Methylenetetrahydromethanopterin + Glycine + H2O (R09099, EC 2.1.2.1). Catalysed by glycine hydroxymethyltransferase: glyA.
  2-Phospho-D-glycerate <=> 3-Phospho-D-glycerate (R01518, EC 5.4.2.11). Catalysed by 2,3-bisphosphoglycerate-dependent phosphoglycerate mutase: gpmA (EM595_1139); 2,3-bisphosphoglycerate-dependent phosphoglycerate mutase: gpmB (EM595_0661).
  alpha-D-Glucose 6-phosphate <=> beta-D-Fructose 6-phosphate (R02740, EC 5.3.1.9). Catalysed by glucose-6-phosphate isomerase: pgi.
  4-Hydroxybenzoate <=> Phenol. 4-Hydroxybenzoate <=> Phenol + CO2 (R01238, EC 4.1.1.61). Catalysed by flavin prenyltransferase: ubiX (EM595_2525).
  Formate <=> CO2. Formate + NAD+ <=> H+ + CO2 + NADH (R00519, EC 1.17.1.9). Catalysed by formate dehydrogenase major subunit: yjgC (EM595_2957).
  4-Hydroxybenzoate <=> 3,4-Dihydroxybenzoate. 4-Hydroxybenzoate + Oxygen + NADPH + H+ <=> 3,4-Dihydroxybenzoate + NADP+ + H2O (R01298, EC 1.14.13.2). Catalysed by p-hydroxybenzoate 3-monooxygenase: EM595_p0288.
  S-(Hydroxymethyl)glutathione <=> S-Formylglutathione. S-(Hydroxymethyl)glutathione + NAD+ <=> S-Formylglutathione + NADH + H+ (R06983, EC 1.1.1.284). Catalysed by S-(hydroxymethyl)glutathione dehydrogenase / alcohol dehydrogenase: frmA (EM595_2438).
  S-Formylglutathione <=> Formate. S-Formylglutathione + H2O <=> Formate + Glutathione (R00527, EC 3.1.2.12). Catalysed by S-formylglutathione hydrolase: yeiG (EM595_2439).
  D-Gluconic acid <=> 6-Phospho-D-gluconate. ATP + D-Gluconic acid <=> ADP + 6-Phospho-D-gluconate (R01737, EC 2.7.1.12). Catalysed by gluconokinase: gntK (EM595_0289).
  D-Gluconic acid <=> 2-Keto-D-gluconic acid. D-Gluconic acid + NADP+ <=> 2-Keto-D-gluconic acid + NADPH + H+ (R01739, EC 1.1.1.215). Catalysed by glyoxylate/hydroxypyruvate/2-ketogluconate reductase: yiaE.
  D-Gluconic acid <=> 2-Keto-D-gluconic acid. D-Gluconic acid + FAD <=> 2-Keto-D-gluconic acid + FADH2 (R01741, EC 1.1.99.3). Catalysed by gluconate 2-dehydrogenase alpha chain: EM595_0588, EM595_3152; gluconate 2-dehydrogenase gamma chain: EM595_0587, EM595_3153; gluconate 2-dehydrogenase (acceptor) , cytochrome c subunit: EM595_3151.
  2-Dehydro-3-deoxy-D-gluconate <=> (4S)-4,6-Dihydroxy-2,5-dioxohexanoate. 2-Dehydro-3-deoxy-D-gluconate + NAD+ <=> (4S)-4,6-Dihydroxy-2,5-dioxohexanoate + NADH + H+ (R01542, EC 1.1.1.127). Catalysed by 2-dehydro-3-deoxy-D-gluconate 5-dehydrogenase: kduD (EM595_1652).
  L-Aspartate 4-semialdehyde <=> (2S,4S)-4-Hydroxy-2,3,4,5-tetrahydrodipicolinate. L-Aspartate 4-semialdehyde + Pyruvate <=> (2S,4S)-4-Hydroxy-2,3,4,5-tetrahydrodipicolinate + H2O (R10147, EC 4.3.3.7). Catalysed by 4-hydroxy-tetrahydrodipicolinate synthase: dapA (EM595_2640), EM595_p0008.
  L-2,4-Diaminobutanoate <=> 1,3-Diaminopropane. L-2,4-Diaminobutanoate <=> 1,3-Diaminopropane + CO2 (R07650, EC 4.1.1.86). Catalysed by L-2,4-diaminobutyrate decarboxylase: ddc (EM595_p0459).
  3-Hydroxypimeloyl-CoA <=> 3-Oxopimeloyl-CoA. 3-Hydroxypimeloyl-CoA + NAD+ <=> 3-Oxopimeloyl-CoA + NADH + H+ (R05305, EC 1.1.1.35). Catalysed by 3-hydroxyacyl-CoA dehydrogenase / enoyl-CoA hydratase / 3-hydroxybutyryl-CoA epimerase: fadJ; 3-hydroxyacyl-CoA dehydrogenase / enoyl-CoA hydratase / 3-hydroxybutyryl-CoA epimerase / enoyl-CoA isomerase: fadB.
  3-Oxopimeloyl-CoA <=> Glutaryl-CoA. 3-Oxopimeloyl-CoA + CoA <=> Glutaryl-CoA + Acetyl-CoA (R05586, EC 2.3.1.16). Catalysed by acetyl-CoA acyltransferase: fadI, fadA.
  Xanthine <=> Urate. Xanthine + NAD+ + H2O <=> Urate + NADH + H+ (R02103, EC 1.17.1.4). Catalysed by xanthine dehydrogenase YagR molybdenum-binding subunit: EM595_2965; xanthine dehydrogenase YagS FAD-binding subunit: EM595_2964; xanthine dehydrogenase small subunit: EM595_1758; xanthine dehydrogenase large subunit: xdhB (EM595_1759); xanthine dehydrogenase YagT iron-sulfur-binding subunit: yagT (EM595_2963).
  5-Hydroxyisourate <=> 5-Hydroxy-2-oxo-4-ureido-2,5-dihydro-1H-imidazole-5-carboxylate. 5-Hydroxyisourate + H2O <=> 5-Hydroxy-2-oxo-4-ureido-2,5-dihydro-1H-imidazole-5-carboxylate (R06601, EC 3.5.2.17). Catalysed by 5-hydroxyisourate hydrolase: EM595_0860, EM595_1477.
  5-Hydroxy-2-oxo-4-ureido-2,5-dihydro-1H-imidazole-5-carboxylate <=> (S)-Allantoin. 5-Hydroxy-2-oxo-4-ureido-2,5-dihydro-1H-imidazole-5-carboxylate <=> (S)-Allantoin + CO2 (R06604, EC 4.1.1.97). Catalysed by 2-oxo-4-hydroxy-4-carboxy-5-ureidoimidazoline decarboxylase: EM595_0859.
  (S)-Allantoin <=> Allantoate. (S)-Allantoin + H2O <=> Allantoate (R02425, EC 3.5.2.5). Catalysed by allantoinase: cda1 (EM595_0845).
  Ammonia <=> L-Glutamine. ATP + L-Glutamate + Ammonia <=> ADP + Orthophosphate + L-Glutamine (R00253, EC 6.3.1.2). Catalysed by glutamine synthetase: glnA (EM595_0032).
  Allantoate <=> (S)-Ureidoglycine. Allantoate + H2O <=> (S)-Ureidoglycine + Ammonia + CO2 (R02423, EC 3.5.3.9). Catalysed by allantoate deiminase: EM595_0858.
  (S)-Allantoin <=> (R)(-)-Allantoin (R03925, EC 5.1.99.3). Catalysed by allantoin racemase: hyuE (EM595_0844).
  Urate <=> 5-Hydroxyisourate. Urate + NADH + H+ + Oxygen <=> 5-Hydroxyisourate + NAD+ + H2O (R09514, EC 1.14.13.113). Catalysed by FAD-dependent urate hydroxylase: hpxO (EM595_1762).
  3'-Phosphoadenylyl sulfate <=> Adenylyl sulfate. 3'-Phosphoadenylyl sulfate + H2O <=> Adenylyl sulfate + Orthophosphate (R00508, EC 3.1.3.7). Catalysed by 3'(2'), 5'-bisphosphate nucleotidase: cysQ (EM595_3079).
  O-Succinyl-L-homoserine + Hydrogen sulfide <=> L-Homocysteine + Succinate (R01288, EC 2.5.1.48). Catalysed by cystathionine gamma-synthase: metB (EM595_0119).
  Thiosulfate <=> Sulfite. Thiosulfate + Cyanide ion <=> Sulfite + Thiocyanate (R01931, EC 2.8.1.1). Catalysed by thiosulfate/3-mercaptopyruvate sulfurtransferase: sseA (EM595_2679); thiosulfate sulfurtransferase: EM595_0299.
  D-Glucose 1-phosphate <=> UDP-glucose. UTP + D-Glucose 1-phosphate <=> Diphosphate + UDP-glucose (R00289, EC 2.7.7.9). Catalysed by UTP--glucose-1-phosphate uridylyltransferase: galU (EM595_1992), galF (EM595_2380).
  UDP-glucose <=> UDP-glucuronate. UDP-glucose + H2O + 2 NAD+ <=> UDP-glucuronate + 2 NADH + 2 H+ (R00286, EC 1.1.1.22). Catalysed by UDPglucose 6-dehydrogenase: ugd (EM595_1991).
  O-Phospho-L-serine <=> L-Serine. O-Phospho-L-serine + H2O <=> L-Serine + Orthophosphate (R00582, EC 3.1.3.3). Catalysed by phosphoserine phosphatase: serB (EM595_0640).
  (R)-Lactate <=> Pyruvate. (R)-Lactate + NAD+ <=> Pyruvate + NADH + H+ (R00704, EC 1.1.1.28). Catalysed by D-lactate dehydrogenase (quinone): dld (EM595_1187); D-lactate dehydrogenase: ldhA (EM595_1892).
  Ethanol <=> Acetaldehyde. Ethanol + NADP+ <=> Acetaldehyde + NADPH + H+ (R00746, EC 1.1.1.2). Catalysed by alcohol/geraniol dehydrogenase (NADP+): yjgB (EM595_0200); alcohol dehydrogenase (NADP+): adhC (EM595_3186).
  Ethanol <=> Acetaldehyde. Ethanol + NAD+ <=> Acetaldehyde + NADH + H+ (R00754, EC 1.1.1.1). Catalysed by S-(hydroxymethyl)glutathione dehydrogenase / alcohol dehydrogenase: frmA; acetaldehyde dehydrogenase / alcohol dehydrogenase: adhE.
  D-Fructose 1-phosphate <=> Glycerone phosphate. D-Fructose 1-phosphate <=> Glycerone phosphate + D-Glyceraldehyde (R02568, EC 4.1.2.13). Catalysed by fructose-bisphosphate aldolase, class II: fbaA, fba.
  D-Glucose 1-phosphate <=> alpha-D-Glucose. D-Glucose 1-phosphate + H2O <=> alpha-D-Glucose + Orthophosphate (R00947, EC 3.1.3.10). Catalysed by glucose-1-phosphatase: agp (EM595_1343); glucose-1-phosphatase: yihX (EM595_0035).
  alpha-D-Glucose <=> beta-D-Glucose (R01602, EC 5.1.3.3). Catalysed by aldose 1-epimerase: galM (EM595_1140).
  beta-D-Glucose <=> D-Glucono-1,5-lactone. beta-D-Glucose + NAD+ <=> D-Glucono-1,5-lactone + NADH + H+ (R01520, EC 1.1.1.47). Catalysed by glucose 1-dehydrogenase: EM595_p0136.
  beta-D-Glucose <=> D-Glucono-1,5-lactone. beta-D-Glucose + NADP+ <=> D-Glucono-1,5-lactone + NADPH + H+ (R01521, EC 1.1.1.47). Catalysed by glucose 1-dehydrogenase: EM595_p0136.
  beta-D-Glucose <=> beta-D-Glucose 6-phosphate. ATP + beta-D-Glucose <=> ADP + beta-D-Glucose 6-phosphate (R01600, EC 2.7.1.2). Catalysed by glucokinase: glk (EM595_2588).
  alpha-D-Glucose <=> alpha-D-Glucose 6-phosphate. ATP + alpha-D-Glucose <=> ADP + alpha-D-Glucose 6-phosphate (R01786, EC 2.7.1.2). Catalysed by glucokinase: glk.
  D-Glucose 1-phosphate <=> alpha-D-Glucose 6-phosphate (R00959, EC 5.4.2.2). Catalysed by phosphoglucomutase: pgm (EM595_1097).
  Butanal <=> Butanoyl-CoA. Butanal + CoA + NAD+ <=> Butanoyl-CoA + NADH + H+ (R01172, EC 1.2.1.10). Catalysed by acetaldehyde dehydrogenase / alcohol dehydrogenase: adhE.
  myo-Inositol <=> 2,4,6/3,5-Pentahydroxycyclohexanone. myo-Inositol + NAD+ <=> 2,4,6/3,5-Pentahydroxycyclohexanone + NADH + H+ (R01183, EC 1.1.1.18). Catalysed by myo-inositol 2-dehydrogenase / D-chiro-inositol 1-dehydrogenase: iolG (EM595_0256), EM595_1552.
  2,4,6/3,5-Pentahydroxycyclohexanone <=> 3D-3,5/4-Trihydroxycyclohexane-1,2-dione. 2,4,6/3,5-Pentahydroxycyclohexanone <=> 3D-3,5/4-Trihydroxycyclohexane-1,2-dione + H2O (R02782, EC 4.2.1.44). Catalysed by inosose dehydratase: iolE (EM595_0257).
  3D-3,5/4-Trihydroxycyclohexane-1,2-dione <=> 5-Deoxy-D-glucuronate. 3D-3,5/4-Trihydroxycyclohexane-1,2-dione + H2O <=> 5-Deoxy-D-glucuronate (R08603, EC 3.7.1.22). Catalysed by 3D-(3,5/4)-trihydroxycyclohexane-1,2-dione acylhydrolase (decyclizing): iolD (EM595_0255).
  5-Deoxy-D-glucuronate <=> 2-Deoxy-5-keto-D-gluconic acid (R08503, EC 5.3.1.30). Catalysed by 5-deoxy-glucuronate isomerase: iolB (EM595_0250).
  2-Deoxy-5-keto-D-gluconic acid <=> 2-Deoxy-5-keto-D-gluconic acid 6-phosphate. 2-Deoxy-5-keto-D-gluconic acid + ATP <=> 2-Deoxy-5-keto-D-gluconic acid 6-phosphate + ADP (R05661, EC 2.7.1.92). Catalysed by 5-dehydro-2-deoxygluconokinase: iolC (EM595_0252).
  D-Glucuronate <=> D-Fructuronate (R01482, EC 5.3.1.12). Catalysed by glucuronate isomerase: uxaC.
  Pyridoxine <=> Pyridoxal. Pyridoxine + NADP+ <=> Pyridoxal + NADPH + H+ (R01708, EC 1.1.1.65). Catalysed by pyridoxine 4-dehydrogenase: ydbC (EM595_1815).
  Pyridoxamine <=> Pyridoxal. Pyridoxamine + H2O + Oxygen <=> Pyridoxal + Ammonia + Hydrogen peroxide (R01710, EC 1.4.3.5). Catalysed by pyridoxamine 5'-phosphate oxidase: pdxH (EM595_1710), EM595_p0350.
  Pyridoxine <=> Pyridoxal. Pyridoxine + Oxygen <=> Pyridoxal + Hydrogen peroxide (R01711, EC 1.4.3.5). Catalysed by pyridoxamine 5'-phosphate oxidase: pdxH, EM595_p0350.
  L-Homoserine <=> O-Phospho-L-homoserine. ATP + L-Homoserine <=> ADP + O-Phospho-L-homoserine (R01771, EC 2.7.1.39). Catalysed by homoserine kinase: thrB (EM595_0668).
  O-Phospho-L-homoserine <=> L-Threonine. O-Phospho-L-homoserine + H2O <=> L-Threonine + Orthophosphate (R01466, EC 4.2.3.1). Catalysed by threonine synthase: thrC (EM595_0669).
  L-Threonine <=> Glycine. L-Threonine <=> Glycine + Acetaldehyde (R00751, EC 4.1.2.48). Catalysed by threonine aldolase: ltaE (EM595_1263).
  L-Homoserine <=> L-Aspartate 4-semialdehyde. L-Homoserine + NAD+ <=> L-Aspartate 4-semialdehyde + NADH + H+ (R01773, EC 1.1.1.3). Catalysed by bifunctional aspartokinase / homoserine dehydrogenase 1: thrA; bifunctional aspartokinase / homoserine dehydrogenase 2: metL.
  L-Homoserine <=> L-Aspartate 4-semialdehyde. L-Homoserine + NADP+ <=> L-Aspartate 4-semialdehyde + NADPH + H+ (R01775, EC 1.1.1.3). Catalysed by bifunctional aspartokinase / homoserine dehydrogenase 1: thrA; bifunctional aspartokinase / homoserine dehydrogenase 2: metL.
  L-Homoserine <=> O-Succinyl-L-homoserine. Succinyl-CoA + L-Homoserine <=> CoA + O-Succinyl-L-homoserine (R01777, EC 2.3.1.46). Catalysed by homoserine O-succinyltransferase/O-acetyltransferase: metA (EM595_3235).
  L-Rhamnose <=> L-Rhamnulose (R02437, EC 5.3.1.14). Catalysed by L-rhamnose isomerase: rhaA (EM595_1854).
  L-Rhamnulose <=> L-Rhamnulose 1-phosphate. ATP + L-Rhamnulose <=> ADP + L-Rhamnulose 1-phosphate (R03014, EC 2.7.1.5). Catalysed by rhamnulokinase: rhaB (EM595_1855).
  L-Rhamnulose 1-phosphate <=> (S)-Lactaldehyde + Glycerone phosphate. L-Rhamnulose 1-phosphate <=> Glycerone phosphate + (S)-Lactaldehyde (R02263, EC 4.1.2.19). Catalysed by rhamnulose-1-phosphate aldolase: rhaD (EM595_1853).
  (S)-Lactaldehyde <=> (S)-Lactate. (S)-Lactaldehyde + NAD+ + H2O <=> (S)-Lactate + NADH + H+ (R01446, EC 1.2.1.22). Catalysed by lactaldehyde dehydrogenase / glycolaldehyde dehydrogenase: aldA.
  2,4-Diketo-3-deoxy-L-fuconate <=> (S)-Lactate. 2,4-Diketo-3-deoxy-L-fuconate + H2O <=> (S)-Lactate + Pyruvate (R10691, EC 3.7.1.26). Catalysed by 2,4-didehydro-3-deoxy-L-rhamnonate hydrolase: EM595_p0335.
  D-Mannonate <=> D-Fructuronate. D-Mannonate + NAD+ <=> D-Fructuronate + NADH + H+ (R02454, EC 1.1.1.57). Catalysed by fructuronate reductase: ydfI (EM595_2413).
  N-Succinyl-LL-2,6-diaminoheptanedioate <=> LL-2,6-Diaminoheptanedioate. N-Succinyl-LL-2,6-diaminoheptanedioate + H2O <=> Succinate + LL-2,6-Diaminoheptanedioate (R02734, EC 3.5.1.18). Catalysed by succinyl-diaminopimelate desuccinylase: dapE (EM595_2633), EM595_p0324.
  LL-2,6-Diaminoheptanedioate <=> meso-2,6-Diaminoheptanedioate (R02735, EC 5.1.1.7). Catalysed by diaminopimelate epimerase: dapF (EM595_3318).
  meso-2,6-Diaminoheptanedioate <=> L-Lysine. meso-2,6-Diaminoheptanedioate <=> L-Lysine + CO2 (R00451, EC 4.1.1.20). Catalysed by diaminopimelate decarboxylase: lysA (EM595_2876).
  Oxamate + Carbamoyl phosphate <=> Oxalureate. Carbamoyl phosphate + Oxamate <=> Orthophosphate + Oxalureate (R02937, EC 2.1.3.5). Catalysed by oxamate carbamoyltransferase: gatA (EM595_0848).
  D-Fructose <=> D-Fructose 1-phosphate. Protein N(pi)-phospho-L-histidine + D-Fructose <=> Protein histidine + D-Fructose 1-phosphate (R03232, EC 2.7.1.202). Catalysed by fructose PTS system EIIBC or EIIC component: fruA (EM595_2445).
  2-Carboxy-2,5-dihydro-5-oxofuran-2-acetate <=> 2-Oxo-2,3-dihydrofuran-5-acetate. 2-Carboxy-2,5-dihydro-5-oxofuran-2-acetate <=> 2-Oxo-2,3-dihydrofuran-5-acetate + CO2 (R03470, EC 4.1.1.44). Catalysed by 4-carboxymuconolactone decarboxylase: EM595_p0441.
  Geraniol <=> Geranial. Geraniol + NADP+ <=> Geranial + NADPH + H+ (R03581, EC 1.1.1.183). Catalysed by alcohol/geraniol dehydrogenase (NADP+): yjgB.
  7-Methyl-3-oxo-6-octenoyl-CoA <=> 5-Methylhex-4-enoyl-CoA + Acetyl-CoA. 7-Methyl-3-oxo-6-octenoyl-CoA + CoA <=> 5-Methylhex-4-enoyl-CoA + Acetyl-CoA (R08091, EC 2.3.1.16). Catalysed by acetyl-CoA acyltransferase: fadI, fadA.
  (2E)-5-Methylhexa-2,4-dienoyl-CoA <=> 3-Hydroxy-5-methylhex-4-enoyl-CoA. (2E)-5-Methylhexa-2,4-dienoyl-CoA + H2O <=> 3-Hydroxy-5-methylhex-4-enoyl-CoA (R08093, EC 4.2.1.17). Catalysed by 3-hydroxyacyl-CoA dehydrogenase / enoyl-CoA hydratase / 3-hydroxybutyryl-CoA epimerase: fadJ; 3-hydroxyacyl-CoA dehydrogenase / enoyl-CoA hydratase / 3-hydroxybutyryl-CoA epimerase / enoyl-CoA isomerase: fadB.
  3-Hydroxy-5-methylhex-4-enoyl-CoA <=> 5-Methyl-3-oxo-4-hexenoyl-CoA. 3-Hydroxy-5-methylhex-4-enoyl-CoA + NAD+ <=> 5-Methyl-3-oxo-4-hexenoyl-CoA + NADH + H+ (R08094, EC 1.1.1.35). Catalysed by 3-hydroxyacyl-CoA dehydrogenase / enoyl-CoA hydratase / 3-hydroxybutyryl-CoA epimerase: fadJ; 3-hydroxyacyl-CoA dehydrogenase / enoyl-CoA hydratase / 3-hydroxybutyryl-CoA epimerase / enoyl-CoA isomerase: fadB.
  5-Methyl-3-oxo-4-hexenoyl-CoA <=> 3-Methylcrotonyl-CoA. 5-Methyl-3-oxo-4-hexenoyl-CoA + CoA <=> 3-Methylcrotonyl-CoA + Acetyl-CoA (R08095, EC 2.3.1.16). Catalysed by acetyl-CoA acyltransferase: fadI, fadA.
  O-Phospho-L-serine <=> 3-Phosphonooxypyruvate. O-Phospho-L-serine + 2-Oxoglutarate <=> 3-Phosphonooxypyruvate + L-Glutamate (R04173, EC 2.6.1.52). Catalysed by phosphoserine aminotransferase: serC (EM595_1286).
  2,3,4,5-Tetrahydrodipicolinate <=> (2S,4S)-4-Hydroxy-2,3,4,5-tetrahydrodipicolinate. 2,3,4,5-Tetrahydrodipicolinate + NAD+ + H2O <=> (2S,4S)-4-Hydroxy-2,3,4,5-tetrahydrodipicolinate + NADH + H+ (R04198, EC 1.17.1.8). Catalysed by 4-hydroxy-tetrahydrodipicolinate reductase: dapB (EM595_0686).
  2,3,4,5-Tetrahydrodipicolinate <=> (2S,4S)-4-Hydroxy-2,3,4,5-tetrahydrodipicolinate. 2,3,4,5-Tetrahydrodipicolinate + NADP+ + H2O <=> (2S,4S)-4-Hydroxy-2,3,4,5-tetrahydrodipicolinate + NADPH + H+ (R04199, EC 1.17.1.8). Catalysed by 4-hydroxy-tetrahydrodipicolinate reductase: dapB.
  Protoanemonin <=> cis-Acetylacrylate. Protoanemonin + H2O <=> cis-Acetylacrylate (R05510, EC 3.1.1.45). Catalysed by carboxymethylenebutenolidase: yghX (EM595_2941), ysgA (EM595_3298).
  2,3,4,5-Tetrahydrodipicolinate <=> N-Succinyl-2-L-amino-6-oxoheptanedioate. Succinyl-CoA + 2,3,4,5-Tetrahydrodipicolinate + H2O <=> CoA + N-Succinyl-2-L-amino-6-oxoheptanedioate (R04365, EC 2.3.1.117). Catalysed by 2,3,4,5-tetrahydropyridine-2,6-dicarboxylate N-succinyltransferase: dapD (EM595_0800).
  N-Succinyl-LL-2,6-diaminoheptanedioate <=> N-Succinyl-2-L-amino-6-oxoheptanedioate. N-Succinyl-LL-2,6-diaminoheptanedioate + 2-Oxoglutarate <=> N-Succinyl-2-L-amino-6-oxoheptanedioate + L-Glutamate (R04475, EC 2.6.1.17). Catalysed by acetylornithine/N-succinyldiaminopimelate aminotransferase: argD (EM595_0339).
  cis-4-Carboxymethylenebut-2-en-4-olide <=> 2-Maleylacetate. cis-4-Carboxymethylenebut-2-en-4-olide + H2O <=> 2-Maleylacetate (R03893, EC 3.1.1.45). Catalysed by carboxymethylenebutenolidase: yghX, ysgA.
  Chloroacetic acid <=> Glycolate. Chloroacetic acid + H2O <=> Glycolate + Hydrochloric acid (R05287, EC 3.8.1.2). Catalysed by 2-haloacid dehalogenase: EM595_p0521.
  trans-3-Chloro-2-propene-1-ol <=> trans-3-Chloroallyl aldehyde. trans-3-Chloro-2-propene-1-ol + NAD+ <=> trans-3-Chloroallyl aldehyde + NADH + H+ (R05233, EC 1.1.1.1). Catalysed by S-(hydroxymethyl)glutathione dehydrogenase / alcohol dehydrogenase: frmA; acetaldehyde dehydrogenase / alcohol dehydrogenase: adhE.
  cis-3-Chloro-2-propene-1-ol <=> cis-3-Chloroallyl aldehyde. cis-3-Chloro-2-propene-1-ol + NAD+ <=> cis-3-Chloroallyl aldehyde + NADH + H+ (R05234, EC 1.1.1.1). Catalysed by S-(hydroxymethyl)glutathione dehydrogenase / alcohol dehydrogenase: frmA; acetaldehyde dehydrogenase / alcohol dehydrogenase: adhE.
  Benzoylacetyl-CoA <=> Benzoyl-CoA. Benzoylacetyl-CoA + CoA <=> Benzoyl-CoA + Acetyl-CoA (R05506, EC 2.3.1.16). Catalysed by acetyl-CoA acyltransferase: fadI, fadA.
  cis-2-Chloro-4-carboxymethylenebut-2-en-1,4-olide <=> 2-Chloromaleylacetate. cis-2-Chloro-4-carboxymethylenebut-2-en-1,4-olide + H2O <=> 2-Chloromaleylacetate (R05511, EC 3.1.1.45). Catalysed by carboxymethylenebutenolidase: yghX, ysgA.
  trans-4-Carboxymethylenebut-2-en-4-olide <=> 2-Maleylacetate. trans-4-Carboxymethylenebut-2-en-4-olide + H2O <=> 2-Maleylacetate (R06838, EC 3.1.1.45). Catalysed by carboxymethylenebutenolidase: yghX, ysgA.
  Urea-1-carboxylate <=> CO2. Urea-1-carboxylate + H2O <=> 2 CO2 + 2 Ammonia (R00005, EC 3.5.1.54). Catalysed by allophanate hydrolase: atzF (EM595_0657).
  Biuret <=> Urea-1-carboxylate. Biuret + H2O <=> Urea-1-carboxylate + Ammonia (R05563, EC 3.5.1.84). Catalysed by biuret amidohydrolase: EM595_p0116.
  D-Mannonate <=> 2-Dehydro-3-deoxy-D-gluconate. D-Mannonate <=> 2-Dehydro-3-deoxy-D-gluconate + H2O (R05606, EC 4.2.1.8). Catalysed by mannonate dehydratase: uxuA (EM595_0243); mannonate dehydratase: EM595_1474, rspA (EM595_2410).
  2,5-Dichloro-carboxymethylenebut-2-en-4-olide <=> 2,5-Dichloro-4-oxohex-2-enedioate. 2,5-Dichloro-carboxymethylenebut-2-en-4-olide + H2O <=> 2,5-Dichloro-4-oxohex-2-enedioate (R06835, EC 3.1.1.45). Catalysed by carboxymethylenebutenolidase: yghX, ysgA.
  1-Hydroxymethylnaphthalene <=> 1-Naphthaldehyde. 1-Hydroxymethylnaphthalene + NAD+ <=> 1-Naphthaldehyde + NADH + H+ (R06917, EC 1.1.1.1). Catalysed by S-(hydroxymethyl)glutathione dehydrogenase / alcohol dehydrogenase: frmA; acetaldehyde dehydrogenase / alcohol dehydrogenase: adhE.
  (2-Naphthyl)methanol <=> 2-Naphthaldehyde. (2-Naphthyl)methanol + NAD+ <=> 2-Naphthaldehyde + NADH + H+ (R06927, EC 1.1.1.1). Catalysed by S-(hydroxymethyl)glutathione dehydrogenase / alcohol dehydrogenase: frmA; acetaldehyde dehydrogenase / alcohol dehydrogenase: adhE.
  Trinitrotoluene <=> 4-Hydroxylamino-2,6-dinitrotoluene. Trinitrotoluene + 2 NADPH + 2 H+ <=> 4-Hydroxylamino-2,6-dinitrotoluene + 2 NADP+ + H2O (R08014, EC 1.-.-.-). Catalysed by nitroreductase: nfsA (EM595_1246); N-ethylmaleimide reductase: nemA (EM595_1700), nemA (EM595_p0084), EM595_p1041.
  Trinitrotoluene <=> 4-Hydroxylamino-2,6-dinitrotoluene. Trinitrotoluene + 2 NADH + 2 H+ <=> 4-Hydroxylamino-2,6-dinitrotoluene + 2 NAD+ + H2O (R08017, EC 1.-.-.-). Catalysed by nitroreductase: nfsA; N-ethylmaleimide reductase: nemA, EM595_p1041.
  Trinitrotoluene <=> 2-Hydroxylamino-4,6-dinitrotoluene. Trinitrotoluene + 2 NADH + 2 H+ <=> 2-Hydroxylamino-4,6-dinitrotoluene + 2 NAD+ + H2O (R08042, EC 1.-.-.-). Catalysed by nitroreductase: nfsA; N-ethylmaleimide reductase: nemA, EM595_p1041.
  Nerol <=> cis-Citral. Nerol + NADP+ <=> cis-Citral + NADPH + H+ (R08083, EC 1.1.1.183). Catalysed by alcohol/geraniol dehydrogenase (NADP+): yjgB.
  5-Fluoromuconolactone <=> 2-Maleylacetate. 5-Fluoromuconolactone + H2O <=> 2-Maleylacetate + Hydrofluoric acid (R08120, EC 3.1.1.45). Catalysed by carboxymethylenebutenolidase: yghX, ysgA.
  4-Fluoromuconolactone <=> 2-Maleylacetate. 4-Fluoromuconolactone + H2O <=> 2-Maleylacetate + Hydrofluoric acid (R08121, EC 3.1.1.45). Catalysed by carboxymethylenebutenolidase: yghX, ysgA.
  L-Fucono-1,5-lactone <=> L-Fuconate. L-Fucono-1,5-lactone + H2O <=> L-Fuconate (R10689, EC 3.1.1.120). Catalysed by L-fucono-1,5-lactonase: EM595_p0337.
  L-Fuconate <=> 2-Dehydro-3-deoxy-L-fuconate. L-Fuconate <=> 2-Dehydro-3-deoxy-L-fuconate + H2O (R03688, EC 4.2.1.68). Catalysed by L-fuconate dehydratase: enosf1 (EM595_p0336).
  2-Dehydro-3-deoxy-L-fuconate <=> 2,4-Diketo-3-deoxy-L-fuconate. 2-Dehydro-3-deoxy-L-fuconate + NAD+ <=> 2,4-Diketo-3-deoxy-L-fuconate + NADH + H+ (R10690, EC 1.1.1.434). Catalysed by 2-dehydro-3-deoxy-L-fuconate 4-dehydrogenase: bdh2 (EM595_p0334).
  2,3,5-Trichlorodienelactone <=> 2,3,5-Trichloromaleylacetate. 2,3,5-Trichlorodienelactone + H2O <=> 2,3,5-Trichloromaleylacetate (R09136, EC 3.1.1.45). Catalysed by carboxymethylenebutenolidase: yghX, ysgA.
  3-Chloro-2-methyldienelactone <=> 3-Chloro-2-methylmaleylacetate. 3-Chloro-2-methyldienelactone + H2O <=> 3-Chloro-2-methylmaleylacetate (R09220, EC 3.1.1.45). Catalysed by carboxymethylenebutenolidase: yghX, ysgA.
  2-Chloro-5-methyl-cis-dienelactone <=> 2-Chloro-5-methylmaleylacetate. 2-Chloro-5-methyl-cis-dienelactone + H2O <=> 2-Chloro-5-methylmaleylacetate (R09222, EC 3.1.1.45). Catalysed by carboxymethylenebutenolidase: yghX, ysgA.
  Ethanol <=> Acetaldehyde. Ethanol + Ubiquinone <=> Acetaldehyde + Ubiquinol (R09479, EC 1.1.5.5). Catalysed by alcohol dehydrogenase (quinone), cytochrome c subunit: EM595_3151, EM595_p0028.
  1D-chiro-Inositol <=> 1-Keto-D-chiro-inositol. 1D-chiro-Inositol + NAD+ <=> 1-Keto-D-chiro-inositol + NADH + H+ (R09951, EC 1.1.1.369). Catalysed by myo-inositol 2-dehydrogenase / D-chiro-inositol 1-dehydrogenase: iolG, EM595_1552.
  1-Keto-D-chiro-inositol <=> 2,4,6/3,5-Pentahydroxycyclohexanone (R09952, EC 5.3.99.11). Catalysed by 2-keto-myo-inositol isomerase: EM595_0247.
  Methanesulfonic acid <=> Sulfite. Methanesulfonic acid + Reduced FMN + Oxygen <=> FMN + Sulfite + H2O + Formaldehyde (R10206, EC 1.14.14.34, 1.14.14.5). Catalysed by FMN reductase: ssuE (EM595_1316); alkanesulfonate monooxygenase: ssuD (EM595_1314).
  Oxamate <=> Ammonia + Oxalate. Oxamate + H2O <=> Oxalate + Ammonia (R11617, EC 3.5.1.126). Catalysed by oxamate amidohydrolase: ggt2 (EM595_0850).
  beta-L-Fucopyranose <=> L-Fucono-1,5-lactone. beta-L-Fucopyranose + NADP+ <=> L-Fucono-1,5-lactone + NADPH + H+ (R13105, EC 1.1.1.435). Catalysed by L-fucose dehydrogenase: EM595_p0338.
  3,24-Dioxocholest-4-en-26-oyl-CoA <=> 3-Oxochol-4-en-24-oyl-CoA. 3,24-Dioxocholest-4-en-26-oyl-CoA + CoA <=> 3-Oxochol-4-en-24-oyl-CoA + Propanoyl-CoA (R13467, EC 2.3.1.16). Catalysed by acetyl-CoA acyltransferase: fadI, fadA.
  3,22-Dioxochol-4-en-24-oyl-CoA <=> 3-Oxopregnene-20-carboxyl-CoA. 3,22-Dioxochol-4-en-24-oyl-CoA + CoA <=> 3-Oxopregnene-20-carboxyl-CoA + Acetyl-CoA (R13471, EC 2.3.1.16). Catalysed by acetyl-CoA acyltransferase: fadI, fadA.
  3-[(3aS,4S,5R,7aS)-5-Hydroxy-7a-methyl-1-oxooctahydro-1H-inden-4-yl]-3-oxopropanoyl-CoA <=> (3aS,4S,5R,7aS)-5-Hydroxy-7a-methyl-1-oxooctahydro-1H-indene-4-carboxyl-CoA + Acetyl-CoA. 3-[(3aS,4S,5R,7aS)-5-Hydroxy-7a-methyl-1-oxooctahydro-1H-inden-4-yl]-3-oxopropanoyl-CoA + CoA <=> (3aS,4S,5R,7aS)-5-Hydroxy-7a-methyl-1-oxooctahydro-1H-indene-4-carboxyl-CoA + Acetyl-CoA (R13479, EC 2.3.1.16). Catalysed by acetyl-CoA acyltransferase: fadI, fadA.
  9-Carboxy-6-methyl-3,7-dioxononanoyl-CoA <=> 7-Carboxy-4-methyl-5-oxoheptanoyl-CoA. 9-Carboxy-6-methyl-3,7-dioxononanoyl-CoA + CoA <=> 7-Carboxy-4-methyl-5-oxoheptanoyl-CoA + Acetyl-CoA (R13483, EC 2.3.1.16). Catalysed by acetyl-CoA acyltransferase: fadI, fadA.
  Guanidine <=> Carboxyguanidine. ATP + Guanidine + HCO3- <=> ADP + Orthophosphate + Carboxyguanidine (R13626, EC 6.3.4.26). Catalysed by urea/guanidine carboxylase: DUR1 (EM595_0656).

[Other genes on the map]
  kduI (EM595_1653): 4-deoxy-L-threo-5-hexosulose-uronate ketol-isomerase [K01815; EC 5.3.1.17]
  EM595_3150: cupin [K26933; EC 4.2.99.25]
  EM595_p0339: hypothetical protein [K29028; EC 5.1.3.29]

Name of this pathway: Microbial metabolism in diverse environments - Duffyella gerundensis
KEGG pathway ege01120

[Modules complete in this genome]
  Pentose phosphate pathway (Pentose phosphate cycle) (M00004)
  Pentose phosphate pathway, oxidative phase, glucose-6P => ribulose-5P (M00006)
  Pentose phosphate pathway, non-oxidative phase, fructose-6P => ribose-5P (M00007)
  Assimilatory sulfate reduction, sulfate => H2S (M00176)
  Assimilatory nitrate reduction, nitrate => ammonia (M00531)
  Galacturonate degradation, bacteria, galacturonate => pyruvate + glyceraldehyde-3P (M00631)
  Phosphate acetyltransferase-acetate kinase pathway, acetyl-CoA => acetate (M00579)
  CAM (Crassulacean acid metabolism), dark (M00168)

[Related pathways]
  Glycolysis / Gluconeogenesis; Citrate cycle (TCA cycle); Pentose phosphate pathway; Fructose and mannose metabolism; Ascorbate and aldarate metabolism; Purine metabolism; Glycine, serine and threonine metabolism; Lysine biosynthesis; Lysine degradation; Tyrosine metabolism; Phenylalanine metabolism; Chlorocyclohexane and chlorobenzene degradation; Benzoate degradation; Fluorobenzoate degradation; Phosphonate and phosphinate metabolism; Inositol phosphate metabolism; Pyruvate metabolism; Toluene degradation; Chloroalkane and chloroalkene degradation; Naphthalene degradation; Glyoxylate and dicarboxylate metabolism; Nitrotoluene degradation; Methane metabolism; Carbon fixation by Calvin cycle; Other carbon fixation pathways; Vitamin B6 metabolism; Nicotinate and nicotinamide metabolism; Atrazine degradation; Pinene, camphor and geraniol degradation; Nitrogen metabolism; Sulfur metabolism; Caprolactam degradation
